GCF_009876375.1 (pascalaldo/bigg_models_data): Cysteine Metabolism
Organism: an organism or community that the file does not name
5 reactions and 13 genes.
The model file names no subsystems; reactions are grouped by the subsystem or pathway that their identifiers have in BiGG, VMH, KEGG or MetaCyc, so a group may be only a fragment of its pathway.

1. Alanyl aminopeptidase (cys-gly), EC 3.4.11.1, 3.4.11.2, 3.4.11.23, 3.4.13.-, 3.4.13.18
   Cys Gly + H2O => L-Cysteine + Glycine  (cytosol)
   Genes: CLOINNGCF_009876375_06260 or CLOINNGCF_009876375_06390 or CLOINNGCF_009876375_09255 or (CLOINNGCF_009876375_10180 and CLOINNGCF_009876375_17445)

2. Cysteine Desulfhydrase, EC 4.4.1.1, 4.4.1.28, 4.4.1.8
   L-Cysteine + H2O => Hydrogen sulfide + Ammonium + Pyruvate  (cytosol)
   Genes: CLOINNGCF_009876375_00955 or CLOINNGCF_009876375_06395 or CLOINNGCF_009876375_11805 or CLOINNGCF_009876375_12935

3. Cysteine synthase, EC 2.5.1.47, 2.5.1.65
   O-Acetyl-L-serine + Hydrogen sulfide => Acetate + L-Cysteine + H+  (cytosol)
   Genes: CLOINNGCF_009876375_01650 or CLOINNGCF_009876375_08680 or CLOINNGCF_009876375_08870

4. Cysteine desulfurase
   L-Cysteine <=> L-Alanine + Sulfur  (cytosol)
   Genes: CLOINNGCF_009876375_09255

5. Serine O-acetyltransferase, EC 2.3.1.30
   Acetyl-CoA + L-Serine <=> O-Acetyl-L-serine + CoA  (cytosol)
   Genes: CLOINNGCF_009876375_08865

Genes: CLOINNGCF_009876375_06260, CLOINNGCF_009876375_06390, CLOINNGCF_009876375_09255, CLOINNGCF_009876375_10180, CLOINNGCF_009876375_17445, CLOINNGCF_009876375_00955, CLOINNGCF_009876375_06395, CLOINNGCF_009876375_11805, CLOINNGCF_009876375_12935, CLOINNGCF_009876375_01650, CLOINNGCF_009876375_08680, CLOINNGCF_009876375_08870, CLOINNGCF_009876375_08865